Pathway: Biosynthesis of secondary metabolites - Mirounga leonina (Southern elephant seal) (part 1 of 3)
KEGG pathway mlx01110
Organism: Mirounga leonina (Southern elephant seal) (Eukaryotes > Animals > Mammals > Carnivora)
Derived from the reference map by orthology, which does not show that the pathway is active here.
Class: Pathway map

## Heme biosynthesis, animals and fungi, glycine => heme (module M00868, complete in this genome)
1. Glycine <=> 5-Aminolevulinate. Succinyl-CoA + Glycine <=> 5-Aminolevulinate + CoA + CO2 (R00830, EC 2.3.1.37). Catalysed by 5-aminolevulinate synthase: ALAS2 (118000423), ALAS1 (118004998).
2. 5-Aminolevulinate <=> Porphobilinogen. 2 5-Aminolevulinate <=> Porphobilinogen + 2 H2O (R00036, EC 4.2.1.24). Catalysed by porphobilinogen synthase: ALAD (118017785).
3. Porphobilinogen <=> Hydroxymethylbilane. 4 Porphobilinogen + H2O <=> Hydroxymethylbilane + 4 Ammonia (R00084, EC 2.5.1.61). Catalysed by hydroxymethylbilane synthase: HMBS (118013304).
4. Hydroxymethylbilane <=> Uroporphyrinogen III. Hydroxymethylbilane <=> Uroporphyrinogen III + H2O (R03165, EC 4.2.1.75). Catalysed by uroporphyrinogen-III synthase: UROS (117997580).
5. Uroporphyrinogen III <=> Coproporphyrinogen III. Uroporphyrinogen III <=> Coproporphyrinogen III + 4 CO2 (R03197, EC 4.1.1.37). Catalysed by uroporphyrinogen decarboxylase: UROD (118019493).
6. Coproporphyrinogen III <=> Protoporphyrinogen IX. Coproporphyrinogen III + Oxygen <=> Protoporphyrinogen IX + 2 CO2 + 2 H2O (R03220, EC 1.3.3.3). Catalysed by coproporphyrinogen III oxidase: CPOX (118017360).
7. Protoporphyrinogen IX <=> Protoporphyrin. Protoporphyrinogen IX + 3 Oxygen <=> Protoporphyrin + 3 Hydrogen peroxide (R03222, EC 1.3.3.4). Catalysed by protoporphyrinogen/coproporphyrinogen III oxidase: PPOX (118014012).
8. Protoporphyrin <=> Heme. Protoporphyrin + Fe2+ <=> Heme + 2 H+ (R00310, EC 4.98.1.1). Catalysed by protoporphyrin/coproporphyrin ferrochelatase: FECH (118004381).

## C5 isoprenoid biosynthesis, mevalonate pathway (module M00095, complete in this genome)
1. Acetyl-CoA <=> Acetoacetyl-CoA. 2 Acetyl-CoA <=> CoA + Acetoacetyl-CoA (R00238, EC 2.3.1.16, 2.3.1.9). Catalysed by acetyl-CoA C-acetyltransferase: 118001865, 118001887, ACAT1 (118013185); acetyl-CoA acyltransferase 2: ACAA2 (118004702); acetyl-CoA acyltransferase: HADHB (118007671), 118009943; acetyl-CoA acyltransferase 1: ACAA1 (118001909).
2. Acetoacetyl-CoA + Acetyl-CoA <=> (S)-3-Hydroxy-3-methylglutaryl-CoA. (S)-3-Hydroxy-3-methylglutaryl-CoA + CoA <=> Acetyl-CoA + H2O + Acetoacetyl-CoA (R01978, EC 2.3.3.10). Catalysed by hydroxymethylglutaryl-CoA synthase: HMGCS2 (118000455), 118006422, 118006561.
3. (S)-3-Hydroxy-3-methylglutaryl-CoA <=> (R)-Mevalonate. (R)-Mevalonate + CoA + 2 NADP+ <=> (S)-3-Hydroxy-3-methylglutaryl-CoA + 2 NADPH + 2 H+ (R02082, EC 1.1.1.34). Catalysed by hydroxymethylglutaryl-CoA reductase (NADPH): HMGCR (118016904).
4. (R)-Mevalonate <=> (R)-5-Phosphomevalonate. ATP + (R)-Mevalonate <=> ADP + (R)-5-Phosphomevalonate (R02245, EC 2.7.1.36). Catalysed by mevalonate kinase: MVK (118018574).
5. (R)-5-Phosphomevalonate <=> (R)-5-Diphosphomevalonate. ATP + (R)-5-Phosphomevalonate <=> ADP + (R)-5-Diphosphomevalonate (R03245, EC 2.7.4.2). Catalysed by phosphomevalonate kinase: PMVK (118013860).
6. (R)-5-Diphosphomevalonate <=> Isopentenyl diphosphate. ATP + (R)-5-Diphosphomevalonate <=> ADP + Orthophosphate + Isopentenyl diphosphate + CO2 (R01121, EC 4.1.1.33). Catalysed by diphosphomevalonate decarboxylase: MVD (118023473).
7. Isopentenyl diphosphate <=> Dimethylallyl diphosphate (R01123, EC 5.3.3.2). Catalysed by isopentenyl-diphosphate Delta-isomerase: IDI1 (118021635).

## C10-C20 isoprenoid biosynthesis, non-plant eukaryotes (module M00367, complete in this genome)
1. Dimethylallyl diphosphate + Isopentenyl diphosphate <=> Geranyl diphosphate. Dimethylallyl diphosphate + Isopentenyl diphosphate <=> Diphosphate + Geranyl diphosphate (R01658, EC 2.5.1.1). Catalysed by farnesyl diphosphate synthase: FDPS (118013886), 118022280; geranylgeranyl diphosphate synthase, type III: GGPS1 (118012932).
2. Geranyl diphosphate + Isopentenyl diphosphate <=> trans,trans-Farnesyl diphosphate. Geranyl diphosphate + Isopentenyl diphosphate <=> Diphosphate + trans,trans-Farnesyl diphosphate (R02003, EC 2.5.1.10). Catalysed by farnesyl diphosphate synthase: FDPS, 118022280; geranylgeranyl diphosphate synthase, type III: GGPS1.
3. trans,trans-Farnesyl diphosphate + Isopentenyl diphosphate <=> Geranylgeranyl diphosphate. trans,trans-Farnesyl diphosphate + Isopentenyl diphosphate <=> Diphosphate + Geranylgeranyl diphosphate (R02061, EC 2.5.1.29). Catalysed by geranylgeranyl diphosphate synthase, type III: GGPS1.

## Ergocalciferol biosynthesis, FPP => ergosterol/ergocalciferol (module M00102, partly present)
1. trans,trans-Farnesyl diphosphate <=> Presqualene diphosphate. 2 trans,trans-Farnesyl diphosphate <=> Diphosphate + Presqualene diphosphate (R00702, EC 2.5.1.21). Catalysed by farnesyl-diphosphate farnesyltransferase: FDFT1 (118022143).
2. Presqualene diphosphate <=> Squalene. Presqualene diphosphate + NADPH + H+ <=> Diphosphate + Squalene + NADP+ (R02872, EC 2.5.1.21). Catalysed by farnesyl-diphosphate farnesyltransferase: FDFT1.
3. Squalene <=> (S)-2,3-Epoxysqualene. Squalene + Oxygen + [Reduced NADPH---hemoprotein reductase] <=> (S)-2,3-Epoxysqualene + [Oxidized NADPH---hemoprotein reductase] + H2O (R02874, EC 1.14.14.17). Catalysed by squalene monooxygenase: SQLE (118015202).
4. (S)-2,3-Epoxysqualene <=> Lanosterol (R03199, EC 5.4.99.7). Catalysed by lanosterol synthase: LSS (118026933).
5. Lanosterol <=> 4,4-Dimethyl-5alpha-cholesta-8,14,24-trien-3beta-ol. Lanosterol + 3 [Reduced NADPH---hemoprotein reductase] + 3 Oxygen <=> 4,4-Dimethyl-5alpha-cholesta-8,14,24-trien-3beta-ol + Formate + 3 [Oxidized NADPH---hemoprotein reductase] + 4 H2O (R05640, EC 1.14.14.154). Catalysed by sterol 14alpha-demethylase: 118020747.
6. 4,4-Dimethyl-5alpha-cholesta-8,14,24-trien-3beta-ol <=> 14-Demethyllanosterol. 14-Demethyllanosterol + NADP+ <=> 4,4-Dimethyl-5alpha-cholesta-8,14,24-trien-3beta-ol + NADPH + H+ (R05639, EC 1.3.1.70). Catalysed by Delta14-sterol reductase: TM7SF2 (118016031); Delta14-sterol reductase (lamin-B receptor): LBR (118013006).
7. 14-Demethyllanosterol <=> 4alpha-Methylzymosterol-4-carboxylate. 14-Demethyllanosterol + 6 Ferrocytochrome b5 + 3 Oxygen + 6 H+ <=> 4alpha-Methylzymosterol-4-carboxylate + 6 Ferricytochrome b5 + 4 H2O (R07509, EC 1.14.18.9). Catalysed by methylsterol monooxygenase: 118002100, MSMO1 (118022180).
8. 4alpha-Methylzymosterol-4-carboxylate <=> 3-Keto-4-methylzymosterol. 4alpha-Methylzymosterol-4-carboxylate + NADP+ <=> 3-Keto-4-methylzymosterol + NADPH + H+ + CO2 (R07494, EC 1.1.1.170). Catalysed by sterol-4alpha-carboxylate 3-dehydrogenase (decarboxylating): NSDHL (118015061).
9. 3-Keto-4-methylzymosterol <=> 4alpha-Methylzymosterol. 3-Keto-4-methylzymosterol + NADPH + H+ <=> 4alpha-Methylzymosterol + NADP+ (R07495, EC 1.1.1.270). Catalysed by 17beta-estradiol 17-dehydrogenase / 3beta-hydroxysteroid 3-dehydrogenase: HSD17B7 (118014038).
10. 4alpha-Methylzymosterol <=> 4alpha-Carboxy-5alpha-cholesta-8,24-dien-3beta-ol. 4alpha-Methylzymosterol + 6 Ferrocytochrome b5 + 3 Oxygen + 6 H+ <=> 4alpha-Carboxy-5alpha-cholesta-8,24-dien-3beta-ol + 6 Ferricytochrome b5 + 4 H2O (R12403, EC 1.14.18.9). Catalysed by methylsterol monooxygenase: 118002100, MSMO1.
11. 4alpha-Carboxy-5alpha-cholesta-8,24-dien-3beta-ol <=> Zymosterone. 4alpha-Carboxy-5alpha-cholesta-8,24-dien-3beta-ol + NADP+ <=> Zymosterone + NADPH + H+ + CO2 (R12404, EC 1.1.1.170). Catalysed by sterol-4alpha-carboxylate 3-dehydrogenase (decarboxylating): NSDHL.
12. Zymosterone <=> Zymosterol. Zymosterone + NADPH + H+ <=> Zymosterol + NADP+ (R12405, EC 1.1.1.270). Catalysed by 17beta-estradiol 17-dehydrogenase / 3beta-hydroxysteroid 3-dehydrogenase: HSD17B7.
13. Zymosterol <=> Fecosterol. Reaction R04427. No gene is listed for this step.
14. Fecosterol => Episterol. Reaction R07497. No gene is listed for this step.
15. Episterol <=> 5-Dehydroepisterol. Episterol + 2 Ferrocytochrome b5 + Oxygen + 2 H+ <=> 5-Dehydroepisterol + 2 Ferricytochrome b5 + 2 H2O (R07491, EC 1.14.19.20). Catalysed by Delta7-sterol 5-desaturase: SC5D (118013329).
16. 5-Dehydroepisterol <=> Ergosta-5,7,22,24(28)-tetraen-3beta-ol. Reaction R07506. No gene is listed for this step.
17. Ergosta-5,7,22,24(28)-tetraen-3beta-ol <=> Ergosterol. Reaction R05641. No gene is listed for this step.
18. Ergosterol => Vitamin D2. Ergosterol + hn <=> Vitamin D2 (R03677). Non-enzymatic.

## Photorespiration (module M00532, partly present)
1. D-Ribulose 1,5-bisphosphate <=> 2-Phosphoglycolate + 3-Phospho-D-glycerate. Reaction R03140. No gene is listed for this step.
2. 2-Phosphoglycolate <=> Glycolate. 2-Phosphoglycolate + H2O <=> Glycolate + Orthophosphate (R01334, EC 3.1.3.18). Catalysed by phosphoglycolate phosphatase: PGP (118021724).
3. Glycolate + Oxygen <=> Glyoxylate + Hydrogen peroxide (R00475, EC 1.1.3.15). Catalysed by (S)-2-hydroxy-acid oxidase: HAO2 (118000458), HAO1 (118011250).
4. Hydrogen peroxide <=> Oxygen. 2 Hydrogen peroxide <=> Oxygen + 2 H2O (R00009, EC 1.11.1.6). Catalysed by catalase: CAT (118015754).
5. From the product of step 3: Glyoxylate + L-Glutamate <=> 2-Oxoglutarate + Glycine. Glycine + 2-Oxoglutarate <=> Glyoxylate + L-Glutamate (R00372, EC 2.6.1.44). Catalysed by alanine-glyoxylate transaminase / (R)-3-amino-2-methylpropionate-pyruvate transaminase: 118006359, 118006488; alanine-glyoxylate transaminase / serine-glyoxylate transaminase / serine-pyruvate transaminase: AGXT (118011710).
Alternative to step 5: Glyoxylate => Glycine. L-Alanine + Glyoxylate <=> Pyruvate + Glycine (R00369, EC 2.6.1.44). Catalysed by alanine-glyoxylate transaminase / (R)-3-amino-2-methylpropionate-pyruvate transaminase: 118006359, 118006488; alanine-glyoxylate transaminase / serine-glyoxylate transaminase / serine-pyruvate transaminase: AGXT.
6. Glycine <=> L-Serine. 5,10-Methylenetetrahydrofolate + Glycine + H2O <=> Tetrahydrofolate + L-Serine (R00945, EC 2.1.2.1). Catalysed by glycine hydroxymethyltransferase: SHMT1 (118000135), SHMT2 (118008677).
7. L-Serine + Glyoxylate <=> Hydroxypyruvate + Glycine (R00588, EC 2.6.1.45). Catalysed by alanine-glyoxylate transaminase / serine-glyoxylate transaminase / serine-pyruvate transaminase: AGXT.
8. Hydroxypyruvate <=> D-Glycerate. D-Glycerate + NAD+ <=> Hydroxypyruvate + NADH + H+ (R01388, EC 1.1.1.81). Catalysed by glyoxylate/hydroxypyruvate reductase: GRHPR (118017942). Alternatively: D-Glycerate + NADP+ <=> Hydroxypyruvate + NADPH + H+ (R01392, EC 1.1.1.79, 1.1.1.81). Catalysed by glyoxylate/hydroxypyruvate reductase: GRHPR.
9. D-Glycerate <=> 3-Phospho-D-glycerate. Reaction R01514. No gene is listed for this step.
10. From the product of step 7: Glycine <=> Ammonia. Glycine + Tetrahydrofolate + NAD+ <=> 5,10-Methylenetetrahydrofolate + Ammonia + CO2 + NADH + H+ (R01221, EC 1.4.1.27). Catalysed by glycine cleavage system P protein (glycine dehydrogenase): GLDC (117999081); dihydrolipoyl dehydrogenase: DLD (118020610); glycine cleavage system T protein (aminomethyltransferase): AMT (118005667); glycine cleavage system H protein: 118004509, 118009782, GCSH (118023536).

## Ornithine-ammonia cycle (module M00978, partly present)
1. Ammonia <=> L-Glutamine. ATP + L-Glutamate + Ammonia <=> ADP + Orthophosphate + L-Glutamine (R00253, EC 6.3.1.2). Catalysed by glutamine synthetase: GLUL (118014356).
2. L-Glutamine <=> Carbamoyl phosphate. 2 ATP + L-Glutamine + HCO3- + H2O <=> 2 ADP + Orthophosphate + L-Glutamate + Carbamoyl phosphate (R00575, EC 6.3.5.5). Catalysed by carbamoyl-phosphate synthase / aspartate carbamoyltransferase / dihydroorotase: CAD (118007689).
3. Carbamoyl phosphate <=> L-Citrulline. Carbamoyl phosphate + L-Ornithine <=> Orthophosphate + L-Citrulline (R01398, EC 2.1.3.3). Catalysed by ornithine carbamoyltransferase: OTC (118009221).
4. L-Citrulline <=> N-(L-Arginino)succinate. ATP + L-Citrulline + L-Aspartate <=> AMP + Diphosphate + N-(L-Arginino)succinate (R01954, EC 6.3.4.5). Catalysed by argininosuccinate synthase: ASS1 (118017584).
5. N-(L-Arginino)succinate <=> L-Arginine. N-(L-Arginino)succinate <=> Fumarate + L-Arginine (R01086, EC 4.3.2.1). Catalysed by argininosuccinate lyase: ASL (117999535).
6. L-Arginine <=> CO2 + Ammonia. Reaction R13308. No gene is listed for this step.

## Glyoxylate cycle (module M00012, partly present)
1. Acetyl-CoA + Oxaloacetate <=> Citrate. Citrate + CoA <=> Acetyl-CoA + H2O + Oxaloacetate (R00351, EC 2.3.3.1). Catalysed by citrate synthase: CS (118008710).
2. Citrate <=> cis-Aconitate. Citrate <=> cis-Aconitate + H2O (R01325, EC 4.2.1.3). Catalysed by aconitate hydratase: ACO2 (117998629), ACO1 (118018040).
3. cis-Aconitate <=> Isocitrate. Isocitrate <=> cis-Aconitate + H2O (R01900, EC 4.2.1.3). Catalysed by aconitate hydratase: ACO2, ACO1.
4. Isocitrate <=> Glyoxylate. Reaction R00479. No gene is listed for this step.
5. Acetyl-CoA + Glyoxylate => (S)-Malate. Reaction R00472 or R00473 then R10612. No gene is listed for this step.
6. (S)-Malate <=> Oxaloacetate. (S)-Malate + NAD+ <=> Oxaloacetate + NADH + H+ (R00342, EC 1.1.1.37). Catalysed by malate dehydrogenase: MDH1 (118008069); malate dehydrogenase: MDH2 (117999471), 118017382, 118019439.

## Further reactions
Obtusifoliol <=> 4alpha-Methyl-5alpha-ergosta-8,14,24(28)-trien-3beta-ol. Obtusifoliol + 3 [Reduced NADPH---hemoprotein reductase] + 3 Oxygen <=> 4alpha-Methyl-5alpha-ergosta-8,14,24(28)-trien-3beta-ol + Formate + 3 [Oxidized NADPH---hemoprotein reductase] + 4 H2O (R05731, EC 1.14.14.154). Catalysed by sterol 14alpha-demethylase: 118020747.
4alpha-Methyl-5alpha-ergosta-8,14,24(28)-trien-3beta-ol <=> 4alpha-Methylfecosterol. 4alpha-Methyl-5alpha-ergosta-8,14,24(28)-trien-3beta-ol + NADPH + H+ <=> 4alpha-Methylfecosterol + NADP+ (R07483, EC 1.3.1.70). Catalysed by Delta14-sterol reductase: TM7SF2.
4alpha-Methylfecosterol <=> 24-Methylenelophenol (R07484, EC 5.3.3.5). Catalysed by cholestenol Delta-isomerase: EBP (118010004).
Delta7-Avenasterol <=> 5-Dehydroavenasterol. Delta7-Avenasterol + 2 Ferrocytochrome b5 + Oxygen + 2 H+ <=> 5-Dehydroavenasterol + 2 Ferricytochrome b5 + 2 H2O (R07486, EC 1.14.19.20). Catalysed by Delta7-sterol 5-desaturase: SC5D.
5-Dehydroavenasterol <=> Isofucosterol (R07487, EC 1.3.1.21). Catalysed by 7-dehydrocholesterol reductase: DHCR7 (118016173).
Isofucosterol <=> beta-Sitosterol. Isofucosterol + NADPH + H+ <=> beta-Sitosterol + NADP+ (R07488, EC 1.3.1.-). Catalysed by Delta24-sterol reductase: DHCR24 (118019372).
5-Dehydroepisterol <=> 24-Methylenecholesterol (R07492, EC 1.3.1.21). Catalysed by 7-dehydrocholesterol reductase: DHCR7.
24-Methylenecholesterol <=> Campesterol. 24-Methylenecholesterol + NADPH + H+ <=> Campesterol + NADP+ (R07493, EC 1.3.1.-). Catalysed by Delta24-sterol reductase: DHCR24.
OPC8-CoA <=> trans-2-Enoyl-OPC8-CoA. OPC8-CoA + FAD <=> trans-2-Enoyl-OPC8-CoA + FADH2 (R07888, EC 1.3.3.6). Catalysed by acyl-CoA oxidase: ACOX3 (118010755), ACOX1 (118024250).
3-Oxo-OPC8-CoA <=> OPC6-CoA. OPC6-CoA + Acetyl-CoA <=> CoA + 3-Oxo-OPC8-CoA (R07891, EC 2.3.1.16). Catalysed by acetyl-CoA acyltransferase 1: ACAA1.
OPC6-CoA <=> trans-2-Enoyl-OPC6-CoA. OPC6-CoA + FAD <=> trans-2-Enoyl-OPC6-CoA + FADH2 (R07892, EC 1.3.3.6). Catalysed by acyl-CoA oxidase: ACOX3, ACOX1.
3-Oxo-OPC6-CoA <=> OPC4-CoA. OPC4-CoA + Acetyl-CoA <=> CoA + 3-Oxo-OPC6-CoA (R07895, EC 2.3.1.16). Catalysed by acetyl-CoA acyltransferase 1: ACAA1.
OPC4-CoA <=> trans-2-Enoyl-OPC4-CoA. OPC4-CoA + FAD <=> trans-2-Enoyl-OPC4-CoA + FADH2 (R07896, EC 1.3.3.6). Catalysed by acyl-CoA oxidase: ACOX3, ACOX1.
3-Oxo-OPC4-CoA <=> (+)-7-Isojasmonic acid CoA. (+)-7-Isojasmonic acid CoA + Acetyl-CoA <=> CoA + 3-Oxo-OPC4-CoA (R07899, EC 2.3.1.16). Catalysed by acetyl-CoA acyltransferase 1: ACAA1.
3-Methyl-2-oxobutanoic acid <=> L-Valine. L-Valine + 2-Oxoglutarate <=> 3-Methyl-2-oxobutanoic acid + L-Glutamate (R01214, EC 2.6.1.42). Catalysed by branched-chain amino acid aminotransferase: BCAT2 (117998235), BCAT1 (118025575).
(S)-3-Methyl-2-oxopentanoic acid <=> L-Isoleucine. L-Isoleucine + 2-Oxoglutarate <=> (S)-3-Methyl-2-oxopentanoic acid + L-Glutamate (R02199, EC 2.6.1.42). Catalysed by branched-chain amino acid aminotransferase: BCAT2, BCAT1.
L-Glutamate <=> L-Glutamyl-tRNA(Glu). tRNA(Glu) + L-Glutamate + ATP <=> L-Glutamyl-tRNA(Glu) + Diphosphate + AMP (R05578, EC 6.1.1.17). Catalysed by glutamyl-tRNA synthetase: EARS2 (117999130); bifunctional glutamyl/prolyl-tRNA synthetase: EPRS1 (118014081).
Riboflavin <=> FMN. ATP + Riboflavin <=> ADP + FMN (R00549, EC 2.7.1.26). Catalysed by riboflavin kinase: RFK (118026276).
FMN <=> FAD. ATP + FMN <=> Diphosphate + FAD (R00161, EC 2.7.7.2). Catalysed by FAD synthetase: FLAD1 (118013866).
4-Hydroxybenzoate + all-trans-Polyprenyl diphosphate <=> 4-Hydroxy-3-polyprenylbenzoate. all-trans-Polyprenyl diphosphate + 4-Hydroxybenzoate <=> 4-Hydroxy-3-polyprenylbenzoate + Diphosphate (R05000, EC 2.5.1.39). Catalysed by 4-hydroxybenzoate polyprenyltransferase: COQ2 (118010382).
2-Methoxy-6-all-trans-polyprenyl-1,4-benzoquinol <=> 5-Methoxy-2-methyl-3-(all-trans-polyprenyl)benzene-1,4-diol. S-Adenosyl-L-methionine + 2-Methoxy-6-all-trans-polyprenyl-1,4-benzoquinol <=> S-Adenosyl-L-homocysteine + 5-Methoxy-2-methyl-3-(all-trans-polyprenyl)benzene-1,4-diol (R09737, EC 2.1.1.201). Catalysed by 2-methoxy-6-polyprenyl-1,4-benzoquinol methylase: COQ5 (118018550).
5-Methoxy-2-methyl-3-(all-trans-polyprenyl)benzene-1,4-diol <=> 3-Demethylubiquinol. 5-Methoxy-2-methyl-3-(all-trans-polyprenyl)benzene-1,4-diol + Reduced acceptor + Oxygen <=> 3-Demethylubiquinol + Acceptor + H2O (R12067, EC 1.14.99.60). Catalysed by 3-demethoxyubiquinol 3-hydroxylase: COQ7 (118021877).
D-Fructose 6-phosphate <=> D-Mannose 6-phosphate. D-Mannose 6-phosphate <=> D-Fructose 6-phosphate (R00772, EC 5.3.1.8). Catalysed by mannose-6-phosphate isomerase: MPI (118002952).
D-Mannose 6-phosphate <=> D-Mannose 1-phosphate (R01818, EC 5.4.2.8). Catalysed by phosphomannomutase: PMM1 (117998627), PMM2 (118021815).
D-Mannose 1-phosphate <=> GDP-mannose. GTP + D-Mannose 1-phosphate <=> Diphosphate + GDP-mannose (R00885, EC 2.7.7.13). Catalysed by mannose-1-phosphate guanylyltransferase: GMPPB (118005204), GMPPA (118012016).
L-Galactose <=> L-Galactono-1,4-lactone. L-Galactose + NAD+ <=> L-Galactono-1,4-lactone + NADH + H+ (R07675, EC 1.1.1.122). Catalysed by D-threo-aldose 1-dehydrogenase: HSD17B14 (117998238).
L-Methionine <=> S-Adenosyl-L-methionine. Orthophosphate + Diphosphate + S-Adenosyl-L-methionine <=> ATP + L-Methionine + H2O (R00177, EC 2.5.1.6). Catalysed by S-adenosylmethionine synthetase: MAT2A (118007912), MAT2B (118016436), MAT1A (118022258).
L-Tryptophan <=> Tryptamine. L-Tryptophan <=> Tryptamine + CO2 (R00685, EC 4.1.1.105, 4.1.1.28). Catalysed by aromatic-L-amino-acid/L-tryptophan decarboxylase: DDC (118024528).
Amylose <=> Starch (R02110, EC 2.4.1.18). Catalysed by 1,4-alpha-glucan branching enzyme: GBE1 (118017335).
L-Aspartate <=> beta-Alanine. L-Aspartate <=> beta-Alanine + CO2 (R00489, EC 4.1.1.11, 4.1.1.15). Catalysed by glutamate decarboxylase: 118004722, GAD1 (118011811), GAD2 (118026564); sulfinoalanine decarboxylase / aspartate 1-decarboxylase: GADL1 (118002655), CSAD (118008803).
dTDP-glucose <=> dTDP-4-oxo-6-deoxy-D-glucose. dTDP-glucose <=> dTDP-4-oxo-6-deoxy-D-glucose + H2O (R06513, EC 4.2.1.46). Catalysed by dTDP-glucose 4,6-dehydratase: TGDS (118009297).
Phenylpyruvate <=> L-Phenylalanine. L-Phenylalanine + 2-Oxoglutarate <=> Phenylpyruvate + L-Glutamate (R00694, EC 2.6.1.1, 2.6.1.5). Catalysed by tyrosine aminotransferase: TAT (118023597); aspartate aminotransferase, cytoplasmic: GOT1L1 (118009968), GOT1 (118024778); aspartate aminotransferase, mitochondrial: GOT2 (118023718).
24-Methylenecholesterol <=> 24-epi-Campesterol. 24-Methylenecholesterol + NADPH + H+ <=> 24-epi-Campesterol + NADP+ (R11096, EC 1.3.1.-). Catalysed by Delta24-sterol reductase: DHCR24.
trans,trans-Farnesyl diphosphate <=> ditrans,polycis-Polyprenyl diphosphate. trans,trans-Farnesyl diphosphate + n Isopentenyl diphosphate <=> ditrans,polycis-Polyprenyl diphosphate + n Diphosphate (R05556, EC 2.5.1.87). Catalysed by ditrans,polycis-polyprenyl diphosphate synthase: DHDDS (118019837); dehydrodolichyl diphosphate syntase complex subunit NUS1: NUS1 (118000610).
trans,trans-Farnesyl diphosphate <=> all-trans-Decaprenyl diphosphate. trans,trans-Farnesyl diphosphate + 7 Isopentenyl diphosphate <=> all-trans-Decaprenyl diphosphate + 7 Diphosphate (R09249, EC 2.5.1.91). Catalysed by decaprenyl-diphosphate synthase subunit 1: PDSS1 (118026571); decaprenyl-diphosphate synthase subunit 2: PDSS2 (118001563).
trans,trans-Farnesyl diphosphate <=> S-Farnesyl protein. trans,trans-Farnesyl diphosphate + Protein-cysteine <=> S-Farnesyl protein + Diphosphate (R09844, EC 2.5.1.58). Catalysed by protein farnesyltransferase subunit beta: 118002294; protein farnesyltransferase/geranylgeranyltransferase type-1 subunit alpha: FNTA (118009909).
S-Farnesyl protein <=> Protein C-terminal S-farnesyl-L-cysteine. S-Farnesyl protein + H2O <=> Protein C-terminal S-farnesyl-L-cysteine + Peptide (R09845, EC 3.4.24.84). Catalysed by STE24 endopeptidase: ZMPSTE24 (118019572); intramembrane prenyl-peptidase: RCE1 (118016111).
Protein C-terminal S-farnesyl-L-cysteine <=> Protein C-terminal S-farnesyl-L-cysteine methyl ester. S-Adenosyl-L-methionine + Protein C-terminal S-farnesyl-L-cysteine <=> S-Adenosyl-L-homocysteine + Protein C-terminal S-farnesyl-L-cysteine methyl ester (R04496, EC 2.1.1.100). Catalysed by protein-S-isoprenylcysteine O-methyltransferase: ICMT (118020069).
Farnesylcysteine <=> 2-trans,6-trans-Farnesal. Farnesylcysteine + Oxygen + H2O <=> 2-trans,6-trans-Farnesal + L-Cysteine + Hydrogen peroxide (R09562, EC 1.8.3.5, 1.8.3.6). Catalysed by prenylcysteine oxidase / farnesylcysteine lyase: PCYOX1 (118007999).
Lanosterol <=> 4,4-Dimethyl-5alpha-cholesta-8,14,24-trien-3beta-ol. Lanosterol + 6 Reduced ferredoxin + 6 H+ + 3 Oxygen <=> 4,4-Dimethyl-5alpha-cholesta-8,14,24-trien-3beta-ol + Formate + 6 Oxidized ferredoxin + 4 H2O (R12323, EC 1.14.15.36). Catalysed by sterol 14alpha-demethylase: 118020747.
Zymosterol <=> 5alpha-Cholest-8-en-3beta-ol. Zymosterol + NADPH + H+ <=> 5alpha-Cholest-8-en-3beta-ol + NADP+ (R07498, EC 1.3.1.72). Catalysed by Delta24-sterol reductase: DHCR24.
Acyl-carrier protein + Malonyl-CoA <=> Malonyl-[acyl-carrier protein]. Malonyl-CoA + Acyl-carrier protein <=> CoA + Malonyl-[acyl-carrier protein] (R01626, EC 2.3.1.39). Catalysed by [acyl-carrier-protein] S-malonyltransferase: MCAT (117998594).
Acetyl-CoA + Oxaloacetate <=> Citrate. ATP + Citrate + CoA <=> ADP + Orthophosphate + Acetyl-CoA + Oxaloacetate (R00352, EC 2.3.3.8). Catalysed by ATP citrate (pro-S)-lyase: ACLY (118024894).
Acetyl-CoA <=> Malonyl-CoA. ATP + Acetyl-CoA + HCO3- <=> ADP + Orthophosphate + Malonyl-CoA (R00742, EC 6.4.1.2). Catalysed by acetyl-CoA carboxylase / biotin carboxylase 2: ACACB (118018582); acetyl-CoA carboxylase / biotin carboxylase 1: ACACA (118024650).
Acetaldehyde <=> Acetate. Acetaldehyde + NAD+ + H2O <=> Acetate + NADH + H+ (R00710, EC 1.2.1.3). Catalysed by aldehyde dehydrogenase (NAD+): ALDH16A1 (117998267), ALDH3A2 (118000124), 118010107, ALDH1B1 (118017928), ALDH2 (118018478); aldehyde dehydrogenase family 9 member A1: ALDH9A1 (118014052); aldehyde dehydrogenase family 7 member A1: ALDH7A1 (118016584).
Acetate <=> Acetyl-CoA. ATP + Acetate + CoA <=> AMP + Diphosphate + Acetyl-CoA (R00235, EC 6.2.1.1). Catalysed by acetyl-CoA synthetase: ACSS1 (118011166), ACSS2 (118011409).
Propanoyl-CoA + Acetyl-CoA <=> 2-Methylacetoacetyl-CoA. Propanoyl-CoA + Acetyl-CoA <=> CoA + 2-Methylacetoacetyl-CoA (R00927, EC 2.3.1.16). Catalysed by acetyl-CoA acyltransferase 2: ACAA2; acetyl-CoA acyltransferase: HADHB, 118009943; acetyl-CoA acyltransferase 1: ACAA1.
cis-beta-D-Glucosyl-2-hydroxycinnamate <=> cis-2-Hydroxycinnamate. cis-beta-D-Glucosyl-2-hydroxycinnamate + H2O <=> cis-2-Hydroxycinnamate + D-Glucose (R04998, EC 3.2.1.21). Catalysed by beta-glucosidase: 118010165.
Acetaldehyde <=> Acetate. Acetaldehyde + NADP+ + H2O <=> Acetate + NADPH + H+ (R00711, EC 1.2.1.5). Catalysed by aldehyde dehydrogenase (NAD(P)+): ALDH3A1 (117999878), 118015647, ALDH3B1 (118016145).
Very-long-chain acyl-CoA + Malonyl-CoA <=> Very-long-chain 3-oxoacyl-CoA. Very-long-chain acyl-CoA + Malonyl-CoA <=> Very-long-chain 3-oxoacyl-CoA + CO2 + CoA (R10825, EC 2.3.1.199). Catalysed by elongation of very long chain fatty acids protein 6: ELOVL6 (118027093); elongation of very long chain fatty acids protein 2: ELOVL2 (118027455); elongation of very long chain fatty acids protein 5: ELOVL5 (118001399); elongation of very long chain fatty acids protein 1: ELOVL1 (118019525); elongation of very long chain fatty acids protein 3: ELOVL3 (118020836); elongation of very long chain fatty acids protein 4: ELOVL4 (118000749); elongation of very long chain fatty acids protein 7: ELOVL7 (118016816).
Malonyl-CoA <=> Dodecanoyl-[acyl-carrier protein]. Malonyl-CoA + Acetyl-CoA <=> Dodecanoyl-[acyl-carrier protein] (R11671). Catalysed by [acyl-carrier-protein] S-malonyltransferase: MCAT.
4-Hydroxybenzoate + all-trans-Nonaprenyl diphosphate <=> 3-Nonaprenyl-4-hydroxybenzoate. all-trans-Nonaprenyl diphosphate + 4-Hydroxybenzoate <=> Diphosphate + 3-Nonaprenyl-4-hydroxybenzoate (R07273, EC 2.5.1.39). Catalysed by 4-hydroxybenzoate polyprenyltransferase: COQ2.
(9Z,12Z,15Z)-Octadecatrienoic acid <=> Stearidonic acid. (9Z,12Z,15Z)-Octadecatrienoic acid + Reduced acceptor + Oxygen <=> Stearidonic acid + Acceptor + 2 H2O (R07861, EC 1.14.19.-). Catalysed by acyl-CoA 6-desaturase (Delta-6 desaturase): FADS2 (118015922).
L-Aspartate <=> Oxaloacetate. L-Aspartate + 2-Oxoglutarate <=> Oxaloacetate + L-Glutamate (R00355, EC 2.6.1.1). Catalysed by aspartate aminotransferase, cytoplasmic: GOT1L1, GOT1; aspartate aminotransferase, mitochondrial: GOT2.
Pyruvate <=> Phosphoenolpyruvate. ATP + Pyruvate <=> ADP + Phosphoenolpyruvate (R00200, EC 2.7.1.40). Catalysed by pyruvate kinase: 118017337; pyruvate kinase isozymes R/L: PKLR (118013609).
